Model Exported from COBRA Toolbox (hongzhonglu/yeast_GEM_multi_omics_analysis): Fatty acid biosynthesis
Organism: Saccharomyces cerevisiae S288C
17 reactions and 10 genes.

1. acetyl-CoA ACP transacylase (r_0099)
   acetyl-CoA + ACP1 <-> acetyl-ACP + CoA  (cytoplasm)
   Genes: ACP1 [YKL192C]

2. acetyl-CoA carboxylase, reaction (r_0109)
   acetyl-CoA + ATP + bicarbonate -> ADP + H+ + malonyl-CoA + phosphate  (cytoplasm)
   Genes: BPL1 [YDL141W] and ACC1 [YNR016C]

3. fatty-acyl-CoA synthase (n-C16:0CoA) (r_2140)
   acetyl-CoA + 21 H+ + 7 malonyl-CoA + 14 NADPH -> 7 CO2 + 7 CoA + 7 H2O + 14 NADP(+) + palmitoyl-CoA  (cytoplasm)
   Genes: FAS1 [YKL182W] and FAS2 [YPL231W]

4. fatty-acyl-CoA synthase (n-C18:0CoA) (r_2141)
   acetyl-CoA + 24 H+ + 8 malonyl-CoA + 16 NADPH -> 8 CO2 + 8 CoA + 8 H2O + 16 NADP(+) + stearoyl-CoA  (cytoplasm)
   Genes: FAS1 [YKL182W] and FAS2 [YPL231W]

5. fatty-acid--CoA ligase (hexadecanoate), ER membrane (r_2196)
   CoA + ATP + palmitate <-> palmitoyl-CoA + AMP + diphosphate  (cytoplasm)
   Genes: FAA4 [YMR246W] or FAA1 [YOR317W]

6. fatty-acid--CoA ligase (hexadecenoate), ER membrane (r_2197)
   CoA + ATP + palmitoleate <-> palmitoleoyl-CoA(4-) + AMP + diphosphate  (cytoplasm)
   Genes: FAA4 [YMR246W] or FAA1 [YOR317W]

7. fatty-acid--CoA ligase (arachidate), cell envelope (r_2209)
   ATP + CoA + arachidate <-> AMP + diphosphate + icosanoyl-CoA  (cytoplasm)
   Genes: FAA3 [YIL009W]

8. fatty-acid--CoA ligase (behenate), cell envelope (r_2210)
   ATP + CoA + behenate <-> AMP + diphosphate + docosanoyl-CoA  (cytoplasm)
   Genes: FAA3 [YIL009W]

9. fatty-acid--CoA ligase (lignoceric acid), cell envelope (r_2211)
   ATP + CoA + lignoceric acid <-> AMP + diphosphate + tetracosanoyl-CoA  (cytoplasm)
   Genes: FAA3 [YIL009W]

10. fatty-acid--CoA ligase (cerotic acid), cell envelope (r_2212)
   ATP + CoA + cerotic acid <-> AMP + diphosphate + hexacosanoyl-CoA  (cytoplasm)
   Genes: FAA3 [YIL009W]

11. fatty-acid--CoA ligase (behenate), ER membrane (r_2213)
   CoA + ATP + behenate <-> docosanoyl-CoA + AMP + diphosphate  (cytoplasm)
   Genes: FAT1 [YBR041W]

12. fatty-acid--CoA ligase (lignoceric acid), ER membrane (r_2214)
   CoA + ATP + lignoceric acid <-> tetracosanoyl-CoA + AMP + diphosphate  (cytoplasm)
   Genes: FAT1 [YBR041W]

13. fatty-acid--CoA ligase (cerotic acid), ER membrane (r_2215)
   CoA + ATP + cerotic acid <-> hexacosanoyl-CoA + AMP + diphosphate  (cytoplasm)
   Genes: FAT1 [YBR041W]

14. fatty-acid--CoA ligase (behenate), lipid particle (r_2216)
   CoA + ATP + behenate <-> diphosphate + AMP + docosanoyl-CoA  (cytoplasm)
   Genes: FAT1 [YBR041W]

15. fatty-acid--CoA ligase (lignoceric acid), lipid particle (r_2217)
   CoA + ATP + lignoceric acid <-> diphosphate + AMP + tetracosanoyl-CoA  (cytoplasm)
   Genes: FAT1 [YBR041W]

16. fatty-acid--CoA ligase (cerotic acid), lipid particle (r_2218)
   CoA + ATP + cerotic acid <-> diphosphate + AMP + hexacosanoyl-CoA  (cytoplasm)
   Genes: FAT1 [YBR041W]

17. long-chain-fatty-acid---CoA ligase (r_4584)
   ATP + CoA + (9Z,12Z)-octadecadienoate -> AMP + diphosphate + trans-2,cis-9-octadecadienoyl-CoA  (cytoplasm)
   Genes: FAA1 [YOR317W] or FAA2 [YER015W] or FAA4 [YMR246W] or FAA3 [YIL009W]
   Note: metabolites observed in metabolomics data (PR #156)